superpathway of chorismate metabolism in Shigella flexneri 2a str. 301
Subsystem of Shigella flexneri 2a str. 301_GCF_000006925.2.seed (wupeng1998/PEAR), a genome-scale metabolic model of Shigella flexneri 2a str. 301. It holds 9 reactions and 6 genes.
The model file names no subsystems; reactions are grouped by the subsystem or pathway that their identifiers have in BiGG, VMH, KEGG or MetaCyc, so a group may be only a fragment of its pathway.

- 1-4-Dihydroxy-2-naphthoate + Farnesylfarnesylgeraniol => CO2 + PPi + 2-Demethylmenaquinol 8 in the cytosol. 1,4-dihydroxy-2-naphthoate octaprenyltransferase (EC 2.5.1.74), encoded by menA.
- S-Adenosyl-L-methionine + 2-Demethylmenaquinol 8 <=> S-Adenosyl-homocysteine + H+ + Menaquinol 8 in the cytosol. S-adenosylmethione:2-demthylmenaquinole methyltransferase (menaquinone 8) (EC 2.1.1.163), encoded by ubiE.
- S-Adenosyl-L-methionine + 2-Octaprenyl-3-methyl-5-hydroxy-6-methoxy-1,4-benzoquinol <=> S-Adenosyl-homocysteine + H+ + Ubiquinol-8 in the cytosol. 5-demethylubiquinone-8 methyltransferase (EC 2.1.1.64), encoded by ubiG.
- S-Adenosyl-L-methionine + 2-Octaprenyl-6-methoxy-1,4-benzoquinol <=> S-Adenosyl-homocysteine + H+ + 2-Octaprenyl3-methyl-6-methoxy- 1,4-benzoquinol in the cytosol. 2-Octaprenyl-6-methoxy-benzoquinol methylase (EC 2.1.1.201), encoded by ubiE.
- O2 + 2-Octaprenyl3-methyl-6-methoxy- 1,4-benzoquinol + A(H2) => H2O + 2-Octaprenyl-3-methyl-5-hydroxy-6-methoxy-1,4-benzoquinone + an oxidized electron carrier in the cytosol. 2-octaprenyl-3-methyl-6-methoxy-1,4-benzoquinol hydroxylase (EC 1.14.-.-, 1.14.99.60), no gene assigned.
- H2O + GTP => Formate + H+ + 7,8-Dihydroneopterin 3'-triphosphate in the cytosol. GTP 7,8-8,9-dihydrolase (EC 3.5.4.16), encoded by folE.
- ATP + L-Serine => PPi + (L-Seryl)adenylate in the cytosol. rxn00418 (EC 2.7.7.-), encoded by entF.
- ATP + 2,3-Dihydroxybenzoate => PPi + (2,3-Dihydroxybenzoyl)adenylate in the cytosol. ATP:2,3-dihydroxybenzoate adenylyltransferase (EC 2.7.7.58), encoded by entE.
- NADPH + O2 + H+ + 2-Octaprenyl-6-methoxyphenol => H2O + NADP + 2-Octaprenyl-6-methoxy-1,4-benzoquinol in the cytosol. 2-OCTAPRENYL-6-METHOXYPHENOL-HYDROX-RXN (EC 1.14.13.-), no gene assigned.